Pathway: Biosynthesis of amino acids - Stutzerimonas degradans
KEGG pathway sdeg01230
Organism: Stutzerimonas degradans (Prokaryotes > Bacteria > other Gammaproteobacteria > Stutzerimonas)
The steps and any description are KEGG's general ones. This genome's genes are matched to them by orthology.
Class: Pathway map

This map presents a modular architecture of the biosynthesis pathways of twenty amino acids, which may be viewed as consisting of the core part and its extensions. The core part is the KEGG module for conversion of three-carbon compounds from glyceraldehyde-3P to pyruvate, together with the pathways around serine and glycine. This KEGG module is the most conserved one in the KEGG MODULE database and is found in almost all the completely sequenced genomes. The extensions are the pathways containing the reaction modules RM001, RM033, RM032, and RM002 for biosynthesis of branched-chain amino acids (left) and basic amino acids (bottom), and the pathways for biosynthesis of histidine and aromatic amino acids (top right). It is interesting to note that the so-called essential amino acids that cannot be synthesized in human and other organisms generally appear in these extensions. Furthermore, the bottom extension of basic amino acids appears to be most divergent containing multiple pathways for lysine biosynthesis and multiple gene sets for arginine biosynthesis.

Valine/isoleucine biosynthesis, pyruvate => valine / 2-oxobutanoate => isoleucine (module M00019, complete in this genome):
Step 1: Pyruvate => (S)-2-Acetolactate. (S)-2-Acetolactate + CO2 <=> 2 Pyruvate (R00226, EC 2.2.1.6). Catalysed by acetolactate synthase I/II/III large subunit: GOM96_04180, GOM96_06785; acetolactate synthase I/III small subunit: ilvN (GOM96_06780).
Step 2: (S)-2-Acetolactate <=> 3-Hydroxy-3-methyl-2-oxobutanoic acid (R05071, EC 1.1.1.86). Catalysed by ketol-acid reductoisomerase: ilvC (GOM96_06775).
Step 3: 3-Hydroxy-3-methyl-2-oxobutanoic acid => (R)-2,3-Dihydroxy-3-methylbutanoate. (R)-2,3-Dihydroxy-3-methylbutanoate + NADP+ <=> 3-Hydroxy-3-methyl-2-oxobutanoic acid + NADPH + H+ (R04440, EC 1.1.1.86). Catalysed by ketol-acid reductoisomerase: ilvC.
Alternative to steps 2-3: (S)-2-Acetolactate => (R)-2,3-Dihydroxy-3-methylbutanoate. (R)-2,3-Dihydroxy-3-methylbutanoate + NADP+ <=> (S)-2-Acetolactate + NADPH + H+ (R04439, EC 1.1.1.86). Catalysed by ketol-acid reductoisomerase: ilvC.
Step 4: (R)-2,3-Dihydroxy-3-methylbutanoate => 3-Methyl-2-oxobutanoic acid. (R)-2,3-Dihydroxy-3-methylbutanoate <=> 3-Methyl-2-oxobutanoic acid + H2O (R04441, EC 4.2.1.9). Catalysed by dihydroxy-acid dehydratase: ilvD (GOM96_11665).
Step 5: 3-Methyl-2-oxobutanoic acid <=> L-Valine. L-Valine + 2-Oxoglutarate <=> 3-Methyl-2-oxobutanoic acid + L-Glutamate (R01214, EC 2.6.1.42). Catalysed by branched-chain amino acid aminotransferase: GOM96_08625.
Step 6: New starting compound: 2-Oxobutanoate => (S)-2-Aceto-2-hydroxybutanoate. Pyruvate + 2-Oxobutanoate <=> (S)-2-Aceto-2-hydroxybutanoate + CO2 (R08648, EC 2.2.1.6). Catalysed by acetolactate synthase I/II/III large subunit: GOM96_04180, GOM96_06785; acetolactate synthase I/III small subunit: ilvN.
Step 7: (S)-2-Aceto-2-hydroxybutanoate <=> (R)-3-Hydroxy-3-methyl-2-oxopentanoate (R05069, EC 1.1.1.86). Catalysed by ketol-acid reductoisomerase: ilvC.
Step 8: (R)-3-Hydroxy-3-methyl-2-oxopentanoate => (R)-2,3-Dihydroxy-3-methylpentanoate. (R)-2,3-Dihydroxy-3-methylpentanoate + NADP+ <=> (R)-3-Hydroxy-3-methyl-2-oxopentanoate + NADPH + H+ (R05068, EC 1.1.1.86). Catalysed by ketol-acid reductoisomerase: ilvC.
Step 9: (R)-2,3-Dihydroxy-3-methylpentanoate => (S)-3-Methyl-2-oxopentanoic acid. (R)-2,3-Dihydroxy-3-methylpentanoate <=> (S)-3-Methyl-2-oxopentanoic acid + H2O (R05070, EC 4.2.1.9). Catalysed by dihydroxy-acid dehydratase: ilvD.
Step 10: (S)-3-Methyl-2-oxopentanoic acid <=> L-Isoleucine. L-Isoleucine + 2-Oxoglutarate <=> (S)-3-Methyl-2-oxopentanoic acid + L-Glutamate (R02199, EC 2.6.1.42). Catalysed by branched-chain amino acid aminotransferase: GOM96_08625.

Lysine biosynthesis, succinyl-DAP pathway, aspartate => lysine (module M00016, complete in this genome):
Step 1: L-Aspartate => 4-Phospho-L-aspartate. ATP + L-Aspartate <=> ADP + 4-Phospho-L-aspartate (R00480, EC 2.7.2.4). Catalysed by aspartate kinase: GOM96_05630, GOM96_11415.
Step 2: 4-Phospho-L-aspartate => L-Aspartate 4-semialdehyde. L-Aspartate 4-semialdehyde + Orthophosphate + NADP+ <=> 4-Phospho-L-aspartate + NADPH + H+ (R02291, EC 1.2.1.11). Catalysed by aspartate-semialdehyde dehydrogenase: asd (GOM96_00330).
Step 3: L-Aspartate 4-semialdehyde => (2S,4S)-4-Hydroxy-2,3,4,5-tetrahydrodipicolinate. L-Aspartate 4-semialdehyde + Pyruvate <=> (2S,4S)-4-Hydroxy-2,3,4,5-tetrahydrodipicolinate + H2O (R10147, EC 4.3.3.7). Catalysed by 4-hydroxy-tetrahydrodipicolinate synthase: GOM96_05960.
Step 4: (2S,4S)-4-Hydroxy-2,3,4,5-tetrahydrodipicolinate => 2,3,4,5-Tetrahydrodipicolinate. 2,3,4,5-Tetrahydrodipicolinate + NAD+ + H2O <=> (2S,4S)-4-Hydroxy-2,3,4,5-tetrahydrodipicolinate + NADH + H+ (R04198, EC 1.17.1.8). Catalysed by 4-hydroxy-tetrahydrodipicolinate reductase: dapB (GOM96_07110). Alternatively: 2,3,4,5-Tetrahydrodipicolinate + NADP+ + H2O <=> (2S,4S)-4-Hydroxy-2,3,4,5-tetrahydrodipicolinate + NADPH + H+ (R04199, EC 1.17.1.8). Catalysed by 4-hydroxy-tetrahydrodipicolinate reductase: dapB.
Step 5: 2,3,4,5-Tetrahydrodipicolinate => N-Succinyl-2-L-amino-6-oxoheptanedioate. Succinyl-CoA + 2,3,4,5-Tetrahydrodipicolinate + H2O <=> CoA + N-Succinyl-2-L-amino-6-oxoheptanedioate (R04365, EC 2.3.1.117). Catalysed by 2,3,4,5-tetrahydropyridine-2,6-dicarboxylate N-succinyltransferase: dapD (GOM96_16070).
Step 6: N-Succinyl-2-L-amino-6-oxoheptanedioate => N-Succinyl-LL-2,6-diaminoheptanedioate. N-Succinyl-LL-2,6-diaminoheptanedioate + 2-Oxoglutarate <=> N-Succinyl-2-L-amino-6-oxoheptanedioate + L-Glutamate (R04475, EC 2.6.1.17). Catalysed by N-succinyldiaminopimelate aminotransferase: dapC (GOM96_16090).
Step 7: N-Succinyl-LL-2,6-diaminoheptanedioate => LL-2,6-Diaminoheptanedioate. N-Succinyl-LL-2,6-diaminoheptanedioate + H2O <=> Succinate + LL-2,6-Diaminoheptanedioate (R02734, EC 3.5.1.18). Catalysed by succinyl-diaminopimelate desuccinylase: dapE (GOM96_17090).
Step 8: LL-2,6-Diaminoheptanedioate <=> meso-2,6-Diaminoheptanedioate (R02735, EC 5.1.1.7). Catalysed by diaminopimelate epimerase: dapF (GOM96_12485).
Step 9: meso-2,6-Diaminoheptanedioate => L-Lysine. meso-2,6-Diaminoheptanedioate <=> L-Lysine + CO2 (R00451, EC 4.1.1.20). Catalysed by diaminopimelate decarboxylase: lysA (GOM96_12490).

Shikimate pathway, phosphoenolpyruvate + erythrose-4P => chorismate (module M00022, complete in this genome):
Step 1: Phosphoenolpyruvate + D-Erythrose 4-phosphate => 2-Dehydro-3-deoxy-D-arabino-heptonate 7-phosphate. Phosphoenolpyruvate + D-Erythrose 4-phosphate + H2O <=> 2-Dehydro-3-deoxy-D-arabino-heptonate 7-phosphate + Orthophosphate (R01826, EC 2.5.1.54). Catalysed by 3-deoxy-7-phosphoheptulonate synthase: GOM96_03560, GOM96_04545, GOM96_15835.
Step 2: 2-Dehydro-3-deoxy-D-arabino-heptonate 7-phosphate => 3-Dehydroquinate. 2-Dehydro-3-deoxy-D-arabino-heptonate 7-phosphate <=> 3-Dehydroquinate + Orthophosphate (R03083, EC 4.2.3.4). Catalysed by 3-dehydroquinate synthase: aroB (GOM96_12725).
Step 3: 3-Dehydroquinate => 3-Dehydroshikimate. 3-Dehydroquinate <=> 3-Dehydroshikimate + H2O (R03084, EC 4.2.1.10). Catalysed by 3-dehydroquinate dehydratase II: aroQ (GOM96_06855).
Step 4: 3-Dehydroshikimate => Shikimate. Shikimate + NADP+ <=> 3-Dehydroshikimate + NADPH + H+ (R02413, EC 1.1.1.25). Catalysed by shikimate dehydrogenase: aroE (GOM96_10580).
Step 5: Shikimate => Shikimate 3-phosphate. ATP + Shikimate <=> ADP + Shikimate 3-phosphate (R02412, EC 2.7.1.71). Catalysed by shikimate kinase: aroK (GOM96_12720).
Step 6: Shikimate 3-phosphate => 5-O-(1-Carboxyvinyl)-3-phosphoshikimate. Phosphoenolpyruvate + Shikimate 3-phosphate <=> Orthophosphate + 5-O-(1-Carboxyvinyl)-3-phosphoshikimate (R03460, EC 2.5.1.19). Catalysed by cyclohexadieny/prephenate dehydrogenase / 3-phosphoshikimate 1-carboxyvinyltransferase: GOM96_00920.
Step 7: 5-O-(1-Carboxyvinyl)-3-phosphoshikimate => Chorismate. 5-O-(1-Carboxyvinyl)-3-phosphoshikimate <=> Chorismate + Orthophosphate (R01714, EC 4.2.3.5). Catalysed by chorismate synthase: aroC (GOM96_00985).

Histidine biosynthesis, PRPP => histidine (module M00026, complete in this genome):
Step 1: 5-Phospho-alpha-D-ribose 1-diphosphate => 1-(5-Phospho-D-ribosyl)-ATP. 1-(5-Phospho-D-ribosyl)-ATP + Diphosphate <=> ATP + 5-Phospho-alpha-D-ribose 1-diphosphate (R01071, EC 2.4.2.17). Catalysed by ATP phosphoribosyltransferase: GOM96_14585; ATP phosphoribosyltransferase regulatory subunit: GOM96_07735.
Step 2: 1-(5-Phospho-D-ribosyl)-ATP => Phosphoribosyl-AMP. 1-(5-Phospho-D-ribosyl)-ATP + H2O <=> Phosphoribosyl-AMP + Diphosphate (R04035, EC 3.6.1.31). Catalysed by phosphoribosyl-ATP pyrophosphohydrolase: GOM96_08985.
Step 3: Phosphoribosyl-AMP => 5-(5-Phospho-D-ribosylaminoformimino)-1-(5-phosphoribosyl)-imidazole-4-carboxamide. Phosphoribosyl-AMP + H2O <=> 5-(5-Phospho-D-ribosylaminoformimino)-1-(5-phosphoribosyl)-imidazole-4-carboxamide (R04037, EC 3.5.4.19). Catalysed by phosphoribosyl-AMP cyclohydrolase: hisI (GOM96_08980).
Step 4: 5-(5-Phospho-D-ribosylaminoformimino)-1-(5-phosphoribosyl)-imidazole-4-carboxamide <=> N-(5'-Phospho-D-1'-ribulosylformimino)-5-amino-1-(5''-phospho-D-ribosyl)-4-imidazolecarboxamide (R04640, EC 5.3.1.16). Catalysed by phosphoribosylformimino-5-aminoimidazole carboxamide ribotide isomerase: hisA (GOM96_09550).
Step 5: N-(5'-Phospho-D-1'-ribulosylformimino)-5-amino-1-(5''-phospho-D-ribosyl)-4-imidazolecarboxamide => D-erythro-1-(Imidazol-4-yl)glycerol 3-phosphate. N-(5'-Phospho-D-1'-ribulosylformimino)-5-amino-1-(5''-phospho-D-ribosyl)-4-imidazolecarboxamide + L-Glutamine <=> D-erythro-1-(Imidazol-4-yl)glycerol 3-phosphate + 1-(5'-Phosphoribosyl)-5-amino-4-imidazolecarboxamide + L-Glutamate (R04558, EC 4.3.2.10). Catalysed by imidazole glycerol-phosphate synthase subunit HisF: hisF (GOM96_09545); imidazole glycerol-phosphate synthase subunit HisH: hisH (GOM96_09560).
Step 6: D-erythro-1-(Imidazol-4-yl)glycerol 3-phosphate => 3-(Imidazol-4-yl)-2-oxopropyl phosphate. D-erythro-1-(Imidazol-4-yl)glycerol 3-phosphate <=> 3-(Imidazol-4-yl)-2-oxopropyl phosphate + H2O (R03457, EC 4.2.1.19). Catalysed by imidazoleglycerol-phosphate dehydratase: hisB (GOM96_09565).
Step 7: 3-(Imidazol-4-yl)-2-oxopropyl phosphate => L-Histidinol phosphate. L-Histidinol phosphate + 2-Oxoglutarate <=> 3-(Imidazol-4-yl)-2-oxopropyl phosphate + L-Glutamate (R03243, EC 2.6.1.9). Catalysed by histidinol-phosphate aminotransferase: GOM96_00915, GOM96_14595.
Step 8: L-Histidinol phosphate => L-Histidinol. Reaction R03013. No gene is listed for this step.
Step 9: L-Histidinol => L-Histidinal. L-Histidinol + NAD+ <=> L-Histidinal + NADH + H+ (R03012, EC 1.1.1.23). Catalysed by histidinol dehydrogenase: hisD (GOM96_14590).
Step 10: L-Histidinal => L-Histidine. L-Histidinal + H2O + NAD+ <=> L-Histidine + NADH + H+ (R01163, EC 1.1.1.23). Catalysed by histidinol dehydrogenase: hisD.

Tryptophan biosynthesis, chorismate => tryptophan (module M00023, complete in this genome):
Step 1: Chorismate => Anthranilate. Chorismate + Ammonia <=> Anthranilate + Pyruvate + H2O (R00985, EC 4.1.3.27). Catalysed by anthranilate synthase component I: GOM96_12960; anthranilate synthase component II: GOM96_12965. Alternatively: Chorismate + L-Glutamine <=> Anthranilate + Pyruvate + L-Glutamate (R00986, EC 4.1.3.27). Catalysed by anthranilate synthase component I: GOM96_12960; anthranilate synthase component II: GOM96_12965.
Step 2: Anthranilate => N-(5-Phospho-D-ribosyl)anthranilate. N-(5-Phospho-D-ribosyl)anthranilate + Diphosphate <=> Anthranilate + 5-Phospho-alpha-D-ribose 1-diphosphate (R01073, EC 2.4.2.18). Catalysed by anthranilate phosphoribosyltransferase: trpD (GOM96_12970).
Step 3: N-(5-Phospho-D-ribosyl)anthranilate <=> 1-(2-Carboxyphenylamino)-1-deoxy-D-ribulose 5-phosphate (R03509, EC 5.3.1.24). Catalysed by phosphoribosylanthranilate isomerase: GOM96_00345.
Step 4: 1-(2-Carboxyphenylamino)-1-deoxy-D-ribulose 5-phosphate => Indoleglycerol phosphate. 1-(2-Carboxyphenylamino)-1-deoxy-D-ribulose 5-phosphate <=> Indoleglycerol phosphate + CO2 + H2O (R03508, EC 4.1.1.48). Catalysed by indole-3-glycerol phosphate synthase: trpC (GOM96_12975).
Step 5: Indoleglycerol phosphate => L-Tryptophan. L-Serine + Indoleglycerol phosphate <=> L-Tryptophan + D-Glyceraldehyde 3-phosphate + H2O (R02722, EC 4.2.1.20). Catalysed by tryptophan synthase alpha chain: GOM96_10300; tryptophan synthase beta chain: trpB (GOM96_10295), trpB (GOM96_18280).

Glycolysis, core module involving three-carbon compounds (module M00002, complete in this genome):
Step 1: Glycerone phosphate <=> D-Glyceraldehyde 3-phosphate. D-Glyceraldehyde 3-phosphate <=> Glycerone phosphate (R01015, EC 5.3.1.1). Catalysed by triosephosphate isomerase (TIM): GOM96_07060.
Step 2: D-Glyceraldehyde 3-phosphate <=> 3-Phospho-D-glyceroyl phosphate. D-Glyceraldehyde 3-phosphate + Orthophosphate + NAD+ <=> 3-Phospho-D-glyceroyl phosphate + NADH + H+ (R01061, EC 1.2.1.12). Catalysed by glyceraldehyde 3-phosphate dehydrogenase (phosphorylating): GOM96_05255, gap (GOM96_12410).
Step 3: 3-Phospho-D-glyceroyl phosphate <=> 3-Phospho-D-glycerate. ATP + 3-Phospho-D-glycerate <=> ADP + 3-Phospho-D-glyceroyl phosphate (R01512, EC 2.7.2.3). Catalysed by phosphoglycerate kinase: pgk (GOM96_12110).
Step 4: 3-Phospho-D-glycerate <=> 2-Phospho-D-glycerate. 2-Phospho-D-glycerate <=> 3-Phospho-D-glycerate (R01518, EC 5.4.2.12). Catalysed by 2,3-bisphosphoglycerate-independent phosphoglycerate mutase: GOM96_09510.
Step 5: 2-Phospho-D-glycerate <=> Phosphoenolpyruvate. 2-Phospho-D-glycerate <=> Phosphoenolpyruvate + H2O (R00658, EC 4.2.1.11). Catalysed by enolase 1/2/3: GOM96_17770.
Step 6: Phosphoenolpyruvate => Pyruvate. ATP + Pyruvate <=> ADP + Phosphoenolpyruvate (R00200, EC 2.7.1.40). Catalysed by pyruvate kinase: pyk (GOM96_06245), pyk (GOM96_15090).

Threonine biosynthesis, aspartate => homoserine => threonine (module M00018, complete in this genome):
Step 1: L-Aspartate => 4-Phospho-L-aspartate. Reaction R00480 (GOM96_05630, GOM96_11415), as in step 1 of module M00016.
Step 2: 4-Phospho-L-aspartate => L-Aspartate 4-semialdehyde. Reaction R02291 (asd), as in step 2 of module M00016.
Step 3: L-Aspartate 4-semialdehyde => L-Homoserine. L-Homoserine + NAD+ <=> L-Aspartate 4-semialdehyde + NADH + H+ (R01773, EC 1.1.1.3). Catalysed by homoserine dehydrogenase: GOM96_15325. Alternatively: L-Homoserine + NADP+ <=> L-Aspartate 4-semialdehyde + NADPH + H+ (R01775, EC 1.1.1.3). Catalysed by homoserine dehydrogenase: GOM96_15325.
Step 4: L-Homoserine => O-Phospho-L-homoserine. ATP + L-Homoserine <=> ADP + O-Phospho-L-homoserine (R01771, EC 2.7.1.39). Catalysed by phosphoserine / homoserine phosphotransferase: thrH (GOM96_03540); homoserine kinase type II: GOM96_10690.
Step 5: O-Phospho-L-homoserine => L-Threonine. O-Phospho-L-homoserine + H2O <=> L-Threonine + Orthophosphate (R01466, EC 4.2.3.1). Catalysed by threonine synthase: GOM96_15330.

Pentose phosphate pathway, non-oxidative phase, fructose-6P => ribose-5P (module M00007, complete in this genome):
Step 1: D-Fructose 6-phosphate + D-Glyceraldehyde 3-phosphate <=> D-Erythrose 4-phosphate + D-Xylulose 5-phosphate (R01067, EC 2.2.1.1). Catalysed by transketolase: tkt (GOM96_12100).
Step 2: D-Erythrose 4-phosphate + D-Fructose 6-phosphate <=> Sedoheptulose 7-phosphate + D-Glyceraldehyde 3-phosphate. Sedoheptulose 7-phosphate + D-Glyceraldehyde 3-phosphate <=> D-Erythrose 4-phosphate + D-Fructose 6-phosphate (R08575, EC 2.2.1.2). Catalysed by transaldolase: tal (GOM96_16625).
Step 3: Sedoheptulose 7-phosphate + D-Glyceraldehyde 3-phosphate <=> D-Ribose 5-phosphate + D-Xylulose 5-phosphate (R01641, EC 2.2.1.1). Catalysed by transketolase: tkt.
Step 4: D-Xylulose 5-phosphate <=> D-Ribulose 5-phosphate. D-Ribulose 5-phosphate <=> D-Xylulose 5-phosphate (R01529, EC 5.1.3.1). Catalysed by ribulose-phosphate 3-epimerase: GOM96_12950.
Step 5: D-Ribulose 5-phosphate <=> D-Ribose 5-phosphate. D-Ribose 5-phosphate <=> D-Ribulose 5-phosphate (R01056, EC 5.3.1.6). Catalysed by ribose 5-phosphate isomerase A: rpiA (GOM96_12235).

Serine biosynthesis, glycerate-3P => serine (module M00020, complete in this genome):
Step 1: 3-Phospho-D-glycerate <=> 3-Phosphonooxypyruvate. 3-Phospho-D-glycerate + NAD+ <=> 3-Phosphonooxypyruvate + NADH + H+ (R01513, EC 1.1.1.95). Catalysed by D-3-phosphoglycerate dehydrogenase / 2-oxoglutarate reductase: serA (GOM96_12205).
Step 2: 3-Phosphonooxypyruvate <=> O-Phospho-L-serine. O-Phospho-L-serine + 2-Oxoglutarate <=> 3-Phosphonooxypyruvate + L-Glutamate (R04173, EC 2.6.1.52). Catalysed by phosphoserine aminotransferase: serC (GOM96_00905), serC (GOM96_01990).
Step 3: O-Phospho-L-serine => L-Serine. O-Phospho-L-serine + H2O <=> L-Serine + Orthophosphate (R00582, EC 3.1.3.3). Catalysed by phosphoserine phosphatase: serB (GOM96_08245); phosphoserine / homoserine phosphotransferase: thrH.

Phenylalanine biosynthesis, chorismate => phenylpyruvate => phenylalanine (module M00024, complete in this genome):
Step 1: Chorismate <=> Prephenate (R01715, EC 5.4.99.5). Catalysed by chorismate mutase / prephenate dehydratase: pheA (GOM96_00910).
Step 2: Prephenate => Phenylpyruvate. Prephenate <=> Phenylpyruvate + H2O + CO2 (R01373, EC 4.2.1.51). Catalysed by chorismate mutase / prephenate dehydratase: pheA.
Step 3: Phenylpyruvate => L-Phenylalanine. L-Phenylalanine + 2-Oxoglutarate <=> Phenylpyruvate + L-Glutamate (R00694, EC 2.6.1.1, 2.6.1.57, 2.6.1.9). Catalysed by aspartate aminotransferase: GOM96_14190; histidinol-phosphate aminotransferase: GOM96_00915, GOM96_14595; aromatic-amino-acid transaminase: GOM96_05835.

Tyrosine biosynthesis, chorismate => arogenate => tyrosine (module M00040, complete in this genome):
Step 1: Chorismate => Prephenate. Reaction R01715 (pheA), as in step 1 of module M00024.
Step 2: Prephenate => L-Arogenate. Oxaloacetate + L-Arogenate <=> L-Aspartate + Prephenate (R01731, EC 2.6.1.57). Catalysed by aromatic-amino-acid transaminase: GOM96_05835.
Step 3: L-Arogenate => L-Tyrosine. L-Arogenate + NAD+ <=> L-Tyrosine + CO2 + NADH + H+ (R00732, EC 1.3.1.43). Catalysed by cyclohexadieny/prephenate dehydrogenase / 3-phosphoshikimate 1-carboxyvinyltransferase: GOM96_00920.

Citrate cycle, first carbon oxidation, oxaloacetate => 2-oxoglutarate (module M00010, complete in this genome):
Step 1: Oxaloacetate + Acetyl-CoA => Citrate. Citrate + CoA <=> Acetyl-CoA + H2O + Oxaloacetate (R00351, EC 2.3.3.1, 2.3.3.5). Catalysed by citrate synthase: gltA (GOM96_00505); 2-methylcitrate synthase: prpC (GOM96_03505).
Step 2: Citrate => Isocitrate. Citrate <=> cis-Aconitate + H2O (R01325, EC 4.2.1.3). Catalysed by aconitate hydratase: acnA (GOM96_02075); aconitate hydratase 2 / 2-methylisocitrate dehydratase: acnB (GOM96_03450). Then: Isocitrate <=> cis-Aconitate + H2O (R01900, EC 4.2.1.3). Catalysed by aconitate hydratase: acnA; aconitate hydratase 2 / 2-methylisocitrate dehydratase: acnB. Alternatively: Citrate <=> Isocitrate (R01324, EC 4.2.1.3). Catalysed by aconitate hydratase: acnA; aconitate hydratase 2 / 2-methylisocitrate dehydratase: acnB.
Step 3: Isocitrate => 2-Oxoglutarate. Isocitrate + NADP+ <=> Oxalosuccinate + NADPH + H+ (R01899, EC 1.1.1.42). Catalysed by isocitrate dehydrogenase: GOM96_18030, GOM96_18035. Then: Oxalosuccinate <=> 2-Oxoglutarate + CO2 (R00268, EC 1.1.1.42). Catalysed by isocitrate dehydrogenase: GOM96_18030, GOM96_18035. Alternatively: Isocitrate + NADP+ <=> 2-Oxoglutarate + CO2 + NADPH + H+ (R00267, EC 1.1.1.42). Catalysed by isocitrate dehydrogenase: GOM96_18030, GOM96_18035.

Proline biosynthesis, glutamate => proline (module M00015, complete in this genome):
Step 1: L-Glutamate => L-Glutamyl 5-phosphate. ATP + L-Glutamate <=> ADP + L-Glutamyl 5-phosphate (R00239, EC 2.7.2.11). Catalysed by glutamate 5-kinase: GOM96_13890.
Step 2: L-Glutamyl 5-phosphate => L-Glutamate 5-semialdehyde. L-Glutamate 5-semialdehyde + Orthophosphate + NADP+ <=> L-Glutamyl 5-phosphate + NADPH + H+ (R03313, EC 1.2.1.41). Catalysed by glutamate-5-semialdehyde dehydrogenase: GOM96_08150.
Step 3: L-Glutamate 5-semialdehyde => (S)-1-Pyrroline-5-carboxylate. L-Glutamate 5-semialdehyde <=> (S)-1-Pyrroline-5-carboxylate + H2O (R03314). Non-enzymatic.
Step 4: (S)-1-Pyrroline-5-carboxylate => L-Proline. L-Proline + NADP+ <=> (S)-1-Pyrroline-5-carboxylate + NADPH + H+ (R01251, EC 1.5.1.2). Catalysed by pyrroline-5-carboxylate reductase: GOM96_11890.

Arginine biosynthesis, ornithine => arginine (module M00844, complete in this genome):
Step 1: Carbamoyl phosphate + L-Ornithine => L-Citrulline. Carbamoyl phosphate + L-Ornithine <=> Orthophosphate + L-Citrulline (R01398, EC 2.1.3.3). Catalysed by ornithine carbamoyltransferase: GOM96_02755, argF (GOM96_04490).
Step 2: L-Citrulline + L-Aspartate => N-(L-Arginino)succinate. ATP + L-Citrulline + L-Aspartate <=> AMP + Diphosphate + N-(L-Arginino)succinate (R01954, EC 6.3.4.5). Catalysed by argininosuccinate synthase: GOM96_15350.
Step 3: N-(L-Arginino)succinate => L-Arginine + Fumarate. N-(L-Arginino)succinate <=> Fumarate + L-Arginine (R01086, EC 4.3.2.1). Catalysed by argininosuccinate lyase: argH (GOM96_12535).

Cysteine biosynthesis, serine => cysteine (module M00021, complete in this genome):
Step 1: L-Serine => O-Acetyl-L-serine. L-Serine + Acetyl-CoA <=> O-Acetyl-L-serine + CoA (R00586, EC 2.3.1.30). Catalysed by serine O-acetyltransferase: cysE (GOM96_16435).
Step 2: O-Acetyl-L-serine + Hydrogen sulfide => L-Cysteine. O-Acetyl-L-serine + Hydrogen sulfide <=> L-Cysteine + Acetate (R00897, EC 2.5.1.47). Catalysed by cysteine synthase: cysK (GOM96_16880).

Methionine biosynthesis, aspartate => homoserine => methionine (module M00017, partly present):
Step 1: L-Aspartate => 4-Phospho-L-aspartate. Reaction R00480 (GOM96_05630, GOM96_11415), as in step 1 of module M00016.
Step 2: 4-Phospho-L-aspartate => L-Aspartate 4-semialdehyde. Reaction R02291 (asd), as in step 2 of module M00016.
Step 3: L-Aspartate 4-semialdehyde => L-Homoserine. Reaction R01773 (GOM96_15325), as in step 3 of module M00018. Alternatively: Reaction R01775 (GOM96_15325), as in step 3 of module M00018.
Step 4: L-Homoserine => O-Succinyl-L-homoserine. Succinyl-CoA + L-Homoserine <=> CoA + O-Succinyl-L-homoserine (R01777, EC 2.3.1.46). Catalysed by homoserine O-acetyltransferase/O-succinyltransferase: GOM96_11875.
Step 5: O-Succinyl-L-homoserine => L-Cystathionine. Reaction R03260. No gene is listed for this step.
Step 6: From the product of step 3: L-Homoserine => O-Phospho-L-homoserine. Reaction R01771 (thrH, GOM96_10690), as in step 4 of module M00018.
Step 7: O-Phospho-L-homoserine => L-Cystathionine. Reaction R13363. No gene is listed for this step.
Step 8: L-Cystathionine => L-Homocysteine. Reaction R01286. No gene is listed for this step.
Step 9: L-Homocysteine => L-Methionine. 5-Methyltetrahydrofolate + L-Homocysteine <=> Tetrahydrofolate + L-Methionine (R00946, EC 2.1.1.13). Catalysed by 5-methyltetrahydrofolate--homocysteine methyltransferase: metH (GOM96_02295). Alternatively: 5-Methyltetrahydropteroyltri-L-glutamate + L-Homocysteine <=> Tetrahydropteroyltri-L-glutamate + L-Methionine (R04405, EC 2.1.1.14). Catalysed by 5-methyltetrahydropteroyltriglutamate--homocysteine methyltransferase: metE (GOM96_16270).

Arginine biosynthesis, glutamate => acetylcitrulline => arginine (module M00845, partly present):
Step 1: L-Glutamate => N-Acetyl-L-glutamate. Acetyl-CoA + L-Glutamate <=> CoA + N-Acetyl-L-glutamate (R00259, EC 2.3.1.1). Catalysed by glutamate N-acetyltransferase / amino-acid N-acetyltransferase: argJ (GOM96_06455); amino-acid N-acetyltransferase: argA (GOM96_09175).
Step 2: N-Acetyl-L-glutamate => N-Acetyl-L-glutamate 5-phosphate. ATP + N-Acetyl-L-glutamate <=> ADP + N-Acetyl-L-glutamate 5-phosphate (R02649, EC 2.7.2.8). Catalysed by acetylglutamate kinase: argB (GOM96_12325).
Step 3: N-Acetyl-L-glutamate 5-phosphate => N-Acetyl-L-glutamate 5-semialdehyde. N-Acetyl-L-glutamate 5-semialdehyde + Orthophosphate + NADP+ <=> N-Acetyl-L-glutamate 5-phosphate + NADPH + H+ (R03443, EC 1.2.1.38). Catalysed by N-acetyl-gamma-glutamyl-phosphate reductase: GOM96_13015.
Step 4: N-Acetyl-L-glutamate 5-semialdehyde => N-Acetylornithine. Reaction R02283. No gene is listed for this step.
Step 5: N-Acetylornithine + Carbamoyl phosphate => N-Acetyl-L-citrulline. Reaction R07245. No gene is listed for this step.
Step 6: N-Acetyl-L-citrulline => L-Citrulline. N-Acetyl-L-citrulline + H2O <=> Acetate + L-Citrulline (R09107, EC 3.5.1.16). Catalysed by acetylornithine deacetylase: argE (GOM96_09180).
Step 7: L-Citrulline + L-Aspartate => N-(L-Arginino)succinate. Reaction R01954 (GOM96_15350), as in step 2 of module M00844.
Step 8: N-(L-Arginino)succinate => L-Arginine + Fumarate. Reaction R01086 (argH), as in step 3 of module M00844.

Ornithine biosynthesis, glutamate => ornithine (module M00028, partly present):
Step 1: L-Glutamate => N-Acetyl-L-glutamate. Reaction R00259 (argJ, argA), as in step 1 of module M00845.
Step 2: N-Acetyl-L-glutamate => N-Acetyl-L-glutamate 5-phosphate. Reaction R02649 (argB), as in step 2 of module M00845.
Step 3: N-Acetyl-L-glutamate 5-phosphate => N-Acetyl-L-glutamate 5-semialdehyde. Reaction R03443 (GOM96_13015), as in step 3 of module M00845.
Step 4: N-Acetyl-L-glutamate 5-semialdehyde => N-Acetylornithine. Reaction R02283. No gene is listed for this step.
Step 5: N-Acetylornithine => L-Ornithine. N-Acetylornithine + H2O <=> Acetate + L-Ornithine (R00669, EC 3.5.1.16). Catalysed by acetylornithine deacetylase: argE. Alternatively: N-Acetylornithine + L-Glutamate <=> L-Ornithine + N-Acetyl-L-glutamate (R02282, EC 2.3.1.35). Catalysed by glutamate N-acetyltransferase / amino-acid N-acetyltransferase: argJ.

Tyrosine biosynthesis, chorismate => HPP => tyrosine (module M00025, partly present):
Step 1: Chorismate => Prephenate. Reaction R01715 (pheA), as in step 1 of module M00024.
Step 2: Prephenate => 3-(4-Hydroxyphenyl)pyruvate. Prephenate + NAD+ <=> 3-(4-Hydroxyphenyl)pyruvate + CO2 + NADH + H+ (R01728, EC 1.3.1.12). Catalysed by cyclohexadieny/prephenate dehydrogenase / 3-phosphoshikimate 1-carboxyvinyltransferase: GOM96_00920.
Step 3: 3-(4-Hydroxyphenyl)pyruvate => L-Tyrosine. L-Tyrosine + 2-Oxoglutarate <=> 3-(4-Hydroxyphenyl)pyruvate + L-Glutamate (R00734, EC 2.6.1.1, 2.6.1.57, 2.6.1.9). Catalysed by aspartate aminotransferase: GOM96_14190; histidinol-phosphate aminotransferase: GOM96_00915, GOM96_14595; aromatic-amino-acid transaminase: GOM96_05835.

Isoleucine biosynthesis, pyruvate => 2-oxobutanoate (module M00535, partly present):
Step 1: Pyruvate => (R)-2-Methylmalate. Reaction R07399. No gene is listed for this step.
Step 2: (R)-2-Methylmalate => 2-Methylmaleate. (R)-2-Methylmalate <=> 2-Methylmaleate + H2O (R03896, EC 4.2.1.35). Catalysed by 3-isopropylmalate/(R)-2-methylmalate dehydratase large subunit: leuC (GOM96_00315), leuC (GOM96_02880); 3-isopropylmalate/(R)-2-methylmalate dehydratase small subunit: leuD (GOM96_00320), leuD (GOM96_02885).
Step 3: 2-Methylmaleate => D-erythro-3-Methylmalate. 2-Methylmaleate + H2O <=> D-erythro-3-Methylmalate (R03898, EC 4.2.1.35). Catalysed by 3-isopropylmalate/(R)-2-methylmalate dehydratase large subunit: leuC; 3-isopropylmalate/(R)-2-methylmalate dehydratase small subunit: leuD.
Step 4: D-erythro-3-Methylmalate => 2-Oxobutanoate. 2-Oxobutanoate + CO2 + NADH + H+ <=> D-erythro-3-Methylmalate + NAD+ (R00994, EC 1.1.1.85). Catalysed by 3-isopropylmalate dehydrogenase: leuB (GOM96_00325).

Formaldehyde assimilation, ribulose monophosphate pathway (module M00345, partly present):
Step 1: D-Ribulose 5-phosphate + Formaldehyde <=> D-arabino-Hex-3-ulose 6-phosphate. Reaction R05338. No gene is listed for this step.
Step 2: D-arabino-Hex-3-ulose 6-phosphate <=> D-Fructose 6-phosphate. Reaction R05339. No gene is listed for this step.
Step 3: D-Fructose 6-phosphate <=> D-Fructose 1,6-bisphosphate. ATP + D-Fructose 6-phosphate <=> ADP + D-Fructose 1,6-bisphosphate (R00756, EC 2.7.1.11). Catalysed by 6-phosphofructokinase 2: GOM96_03270.
Step 4: D-Fructose 1,6-bisphosphate <=> D-Glyceraldehyde 3-phosphate. D-Fructose 1,6-bisphosphate <=> Glycerone phosphate + D-Glyceraldehyde 3-phosphate (R01068, EC 4.1.2.13). Catalysed by fructose-bisphosphate aldolase, class II: fba (GOM96_12125).

Further reactions:
L-Threonine => 2-Oxobutanoate. L-Threonine <=> 2-Oxobutanoate + Ammonia (R00996, EC 4.3.1.19). Catalysed by threonine dehydratase: ilvA (GOM96_12240).
L-Methionine => S-Adenosyl-L-methionine. Orthophosphate + Diphosphate + S-Adenosyl-L-methionine <=> ATP + L-Methionine + H2O (R00177, EC 2.5.1.6). Catalysed by S-adenosylmethionine synthetase: GOM96_12075.
L-Arogenate => L-Phenylalanine. L-Arogenate <=> L-Phenylalanine + H2O + CO2 (R00691, EC 4.2.1.51). Catalysed by chorismate mutase / prephenate dehydratase: pheA.
D-Ribose 5-phosphate => 5-Phospho-alpha-D-ribose 1-diphosphate. ATP + D-Ribose 5-phosphate <=> AMP + 5-Phospho-alpha-D-ribose 1-diphosphate (R01049, EC 2.7.6.1). Catalysed by ribose-phosphate pyrophosphokinase: prs (GOM96_06575), prs (GOM96_07355).
L-Aspartate 4-semialdehyde => L-2,4-Diaminobutanoate. L-Glutamate + L-Aspartate 4-semialdehyde <=> 2-Oxoglutarate + L-2,4-Diaminobutanoate (R06977, EC 2.6.1.76). Catalysed by diaminobutyrate-2-oxoglutarate transaminase: ectB (GOM96_11430).
Pyruvate => Oxaloacetate. ATP + Pyruvate + HCO3- <=> ADP + Orthophosphate + Oxaloacetate (R00344, EC 6.4.1.1). Catalysed by pyruvate carboxylase subunit A: GOM96_11460; pyruvate carboxylase subunit B: oadA (GOM96_11465).
3-Methyl-2-oxobutanoic acid => alpha-Isopropylmalate. alpha-Isopropylmalate + CoA <=> Acetyl-CoA + 3-Methyl-2-oxobutanoic acid + H2O (R01213, EC 2.3.3.13). Catalysed by 2-isopropylmalate synthase: GOM96_06700, leuA (GOM96_16555).
alpha-Isopropylmalate => (2R,3S)-3-Isopropylmalate. (2R,3S)-3-Isopropylmalate <=> alpha-Isopropylmalate (R10170, EC 4.2.1.33). Catalysed by 3-isopropylmalate/(R)-2-methylmalate dehydratase large subunit: leuC; 3-isopropylmalate/(R)-2-methylmalate dehydratase small subunit: leuD.
(2R,3S)-3-Isopropylmalate => 4-Methyl-2-oxopentanoate. (2R,3S)-3-Isopropylmalate + NAD+ <=> 4-Methyl-2-oxopentanoate + CO2 + NADH + H+ (R10052, EC 1.1.1.85). Catalysed by 3-isopropylmalate dehydrogenase: leuB.
L-Aspartate <=> Oxaloacetate. L-Aspartate + 2-Oxoglutarate <=> Oxaloacetate + L-Glutamate (R00355, EC 2.6.1.1). Catalysed by aspartate aminotransferase: GOM96_14190.
L-Aspartate => L-Asparagine. ATP + L-Aspartate + L-Glutamine + H2O <=> AMP + Diphosphate + L-Asparagine + L-Glutamate (R00578, EC 6.3.5.4). Catalysed by asparagine synthase (glutamine-hydrolysing): GOM96_05370.
L-Glutamate => L-Glutamine. ATP + L-Glutamate + Ammonia <=> ADP + Orthophosphate + L-Glutamine (R00253, EC 6.3.1.2). Catalysed by glutamine synthetase: glnA (GOM96_08910), GOM96_09795, GOM96_09805.
L-Glutamine => L-Glutamate. 2 L-Glutamate + NADP+ <=> L-Glutamine + 2-Oxoglutarate + NADPH + H+ (R00114, EC 1.4.1.13). Catalysed by glutamate synthase (NADPH) large chain: gltB (GOM96_12735); glutamate synthase (NADPH) small chain: GOM96_12740.
L-Threonine <=> Glycine. L-Threonine <=> Glycine + Acetaldehyde (R00751, EC 4.1.2.48). Catalysed by threonine aldolase: GOM96_02760.
Glycine <=> L-Serine. 5,10-Methylenetetrahydrofolate + Glycine + H2O <=> Tetrahydrofolate + L-Serine (R00945, EC 2.1.2.1). Catalysed by glycine hydroxymethyltransferase: GOM96_00100, GOM96_13755.
L-Serine => Pyruvate. L-Serine <=> Pyruvate + Ammonia (R00220, EC 4.3.1.17, 4.3.1.19). Catalysed by L-serine dehydratase: GOM96_00095; threonine dehydratase: ilvA.
2-Oxoglutarate <=> L-Glutamate. L-Alanine + 2-Oxoglutarate <=> Pyruvate + L-Glutamate (R00258, EC 2.6.1.2). Catalysed by alanine-synthesizing transaminase: GOM96_04670.
(S)-1-Pyrroline-5-carboxylate => L-Proline. L-Proline + NAD+ <=> (S)-1-Pyrroline-5-carboxylate + NADH + H+ (R01248, EC 1.5.1.2). Catalysed by pyrroline-5-carboxylate reductase: GOM96_11890.
O-Phospho-L-serine => L-Cysteine. O-Phospho-L-serine + Hydrogen sulfide <=> L-Cysteine + Orthophosphate (R07274, EC 2.5.1.47). Catalysed by cysteine synthase: cysK.
L-Phenylalanine => L-Tyrosine. Tetrahydrobiopterin + L-Phenylalanine + Oxygen <=> Dihydrobiopterin + L-Tyrosine + H2O (R01795, EC 1.14.16.1). Catalysed by phenylalanine-4-hydroxylase: GOM96_14200.
O-Acetyl-L-serine => S-Sulfo-L-cysteine. O-Acetyl-L-serine + Thiosulfate <=> S-Sulfo-L-cysteine + Acetate (R03132, EC 2.5.1.144). Catalysed by S-sulfo-L-cysteine synthase (O-acetyl-L-serine-dependent): cysM (GOM96_05330).
L-Histidinol => L-Histidine. L-Histidinol + 2 NAD+ + H2O <=> L-Histidine + 2 NADH + 2 H+ (R01158, EC 1.1.1.23). Catalysed by histidinol dehydrogenase: hisD.
L-Leucine <=> 4-Methyl-2-oxopentanoate. L-Leucine + 2-Oxoglutarate <=> 4-Methyl-2-oxopentanoate + L-Glutamate (R01090, EC 2.6.1.42). Catalysed by branched-chain amino acid aminotransferase: GOM96_08625.

Modules complete in this genome:
Valine/isoleucine biosynthesis, pyruvate => valine / 2-oxobutanoate => isoleucine (M00019)
Serine biosynthesis, glycerate-3P => serine (M00020)
Cysteine biosynthesis, serine => cysteine (M00021)
Shikimate pathway, phosphoenolpyruvate + erythrose-4P => chorismate (M00022)
Tryptophan biosynthesis, chorismate => tryptophan (M00023)
Phenylalanine biosynthesis, chorismate => phenylpyruvate => phenylalanine (M00024)
Histidine biosynthesis, PRPP => histidine (M00026)
Ectoine biosynthesis, aspartate => ectoine (M00033)
Tyrosine biosynthesis, chorismate => arogenate => tyrosine (M00040)
Citrate cycle, first carbon oxidation, oxaloacetate => 2-oxoglutarate (M00010)
Glycolysis, core module involving three-carbon compounds (M00002)
PRPP biosynthesis, ribose-5P => PRPP (M00005)
Pentose phosphate pathway, non-oxidative phase, fructose-6P => ribose-5P (M00007)
Proline biosynthesis, glutamate => proline (M00015)
Lysine biosynthesis, succinyl-DAP pathway, aspartate => lysine (M00016)
Threonine biosynthesis, aspartate => homoserine => threonine (M00018)
Isoleucine biosynthesis, threonine => 2-oxobutanoate => isoleucine (M00570)
Leucine biosynthesis, 2-oxoisovalerate => 2-oxoisocaproate (M00432)
Arginine biosynthesis, ornithine => arginine (M00844)
